One subsystem of 682148.3 (emmamglass/bacterialvaginosis_interactions), a genome-scale metabolic model of Gardnerella vaginalis 5-1: 11 reactions and 13 genes.
The model file names no subsystems; reactions are grouped by the subsystem or pathway that their identifiers have in BiGG, VMH, KEGG or MetaCyc, so a group may be only a fragment of its pathway.
Identifiers like mul:MUL_3692 are KEGG genes, often of other species, which seem to stand in for this genome's matching genes.

1. Atp:Nicotinamide-Nucleotide Adenylyltransferase, Nucleus, EC 2.7.7.1, 2.7.7.18
   Nicotinamide ribonucleotide + ATP <=> NAD + PPi  (cytosol)
   Genes: mul:MUL_3692 or gva:HMPREF0424_1016

2. 2,6-dihydroxypseudooxynicotinehydrolase, EC 3.7.1.-, 3.7.1.19
   2,6-Dihydroxypseudooxynicotine + H2O <=> 4-Methylaminobutyrate + 2,6-Dihydroxypyridine + H+  (cytosol)
   Genes: nca:Noca_0613

3. Rxnbwi-19.X, EC 2.7.1.23
   ATP + NAD <=> NADP + ADP + H+  (cytosol)
   Genes: gva:HMPREF0424_0680

4. Nicotinamide ribonucleotide phosphohydrolase, EC 3.1.3.5
   H2O + Nicotinamide ribonucleotide <=> Phosphate + N-Ribosylnicotinamide  (cytosol)
   Genes: bana:BARAN1_0251

5. N-ribosylnicotinamide ribohydrolase, EC 3.2.2.-, 3.2.2.1
   N-Ribosylnicotinamide + H2O => beta-D-Ribofuranose + H+ + Nicotinamide  (cytosol)
   Genes: gva:HMPREF0424_0577 or gva:HMPREF0424_0319

6. Nicotinamidase, EC 3.5.1.19, 3.5.1.4
   Nicotinamide + H2O <=> Niacin + NH3  (cytosol)
   Genes: tep:TepRe1_1603 or tch:CHITON_0757

7. Nicotinate Phosphoribosyltransferase, EC 2.4.2.11
   PPi + Nicotinate ribonucleotide <=> PRPP + Niacin  (cytosol)
   Genes: aaxa:NCTC10138_01451 or gva:HMPREF0424_0330

8. Nicotinamide-D-ribonucleotide amidohydrolase, EC 3.5.1.42
   H2O + Nicotinamide ribonucleotide <=> NH3 + Nicotinate ribonucleotide  (cytosol)
   Genes: gva:HMPREF0424_1022

9. Atp:Nicotinamide-Nucleotide Adenylyltransferase, Nucleus, EC 2.7.7.1, 2.7.7.18
   Nicotinate ribonucleotide + ATP => Deamido-NAD + PPi  (cytosol)
   Genes: mul:MUL_3692 or gva:HMPREF0424_1016

10. Nad(+) Synthase (Glutamine-Hydrolysing), EC 6.3.5.1
   L-Glutamine + H2O + ATP + Deamido-NAD => L-Glutamate + NAD + PPi + AMP + 2 H+  (cytosol)
   Genes: gva:HMPREF0424_0887

11. Nicotinate D-ribonucleotide phosphohydrolase, EC 3.1.3.5
   H2O + Nicotinate ribonucleotide => Nicotinate D-ribonucleoside + Phosphate  (cytosol)
   Genes: bana:BARAN1_0251

Genes: mul:MUL_3692, gva:HMPREF0424_1016, tep:TepRe1_1603, tch:CHITON_0757, gva:HMPREF0424_0887, gva:HMPREF0424_0577, gva:HMPREF0424_0319, nca:Noca_0613, aaxa:NCTC10138_01451, gva:HMPREF0424_0330, gva:HMPREF0424_0680, bana:BARAN1_0251, gva:HMPREF0424_1022

Subsystem: Nicotinate and nicotinamide metabolism